One subsystem of filtered-Reactions.tbl (DriesClose/Validation-PaRMMoSaHN), a genome-scale metabolic model of an organism or community that the file does not name: 11 reactions and 2 genes.

- Phosphate + Adenosine <-> Adenine + Ribose 1-phosphate in the cytosol. Adenosine:phosphate alpha-D-ribosyltransferase (EC 2.4.2.1), encoded by NOEMGP_01400.
- Phosphate + Deoxyadenosine <-> Adenine + deoxyribose-1-phosphate in the cytosol. Deoxyadenosine:orthophosphate ribosyltransferase (EC 2.4.2.1), encoded by NOEMGP_01400.
- Phosphate + Deoxyguanosine <-> Guanine + deoxyribose-1-phosphate in the cytosol. Deoxyguanosine:orthophosphate ribosyltransferase (EC 2.4.2.2, 2.4.2.4), encoded by NOEMGP_01400 or NOEMGP_05580.
- Phosphate + Guanosine <-> Ribose 1-phosphate + Guanine in the cytosol. guanosine:phosphate alpha-D-ribosyltransferase (EC 2.4.2.1), encoded by NOEMGP_01400.
- Phosphate + Inosine <-> Ribose 1-phosphate + HYXN in the cytosol. inosine:phosphate alpha-D-ribosyltransferase (EC 2.4.2.1), encoded by NOEMGP_01400.
- Phosphate + Deoxyinosine <-> HYXN + deoxyribose-1-phosphate in the cytosol. Deoxyinosine:orthophosphate ribosyltransferase (EC 2.4.2.2, 2.4.2.4), encoded by NOEMGP_01400 or NOEMGP_05580.
- Phosphate + Deoxyuridine <-> Uracil + deoxyribose-1-phosphate in the cytosol. deoxyuridine:orthophosphate 2-deoxy-D-ribosyltransferase (EC 2.4.2.2, 2.4.2.4), encoded by NOEMGP_01400 or NOEMGP_05580.
- Phosphate + Nebularine <-> Ribose 1-phosphate + Purine in the cytosol. purine-nucleoside:phosphate ribosyltransferase (EC 2.4.2.1), encoded by NOEMGP_01400.
- Phosphate + N-Ribosylnicotinamide -> H+ + Ribose 1-phosphate + Nicotinamide in the cytosol. N-Ribosylnicotinamide:orthophosphate ribosyltransferase (EC 2.4.2.1), encoded by NOEMGP_01400.
- Phosphate + Nicotinate D-ribonucleoside -> H+ + Ribose 1-phosphate + Niacin in the cytosol. Nicotinate D-ribonucleoside:orthophosphate ribosyltransferase (EC 2.4.2.1), encoded by NOEMGP_01400.
- Phosphate + Xanthosine -> Ribose 1-phosphate + XAN in the cytosol. Xanthosine:orthophosphate ribosyltransferase (EC 2.4.2.1), encoded by NOEMGP_01400.

Subsystem: purine deoxyribonucleosides degradation I